One subsystem of iPAU1129 (draeger-lab/SBMLsqueezer), a genome-scale metabolic model of Pseudomonas aeruginosa UCBPP-PA14: 8 reactions and 16 genes.

1. glutamate synthase (NADPH), EC 1.4.1.13, 1.4.1.14
   NADP + 2 L-Glutamate ⇌ H+ + NADPH + 2-Oxoglutarate + L-Glutamine  (cytoplasm)
   Genes: PA14_66570 and PA14_66560

2. aspartate transaminase, EC 2.6.1.1
   L-Aspartate + 2-Oxoglutarate ⇌ Oxaloacetate + L-Glutamate  (cytoplasm)
   Genes: PA14_65770

3. glutamine synthetase, EC 6.3.1.2
   ATP + L-Glutamate + NH3 → H+ + Phosphate + ADP + L-Glutamine  (cytoplasm)
   Genes: (PA14_20670 or PA14_03860 or PA14_38140 or PA14_72850 or PA14_72690) or PA14_03880 or PA14_67600

4. NAD synthase, EC 6.3.5.1
   H2O + ATP + L-Glutamine + Deamido-NAD → NAD + L-Glutamate + PPi + AMP  (cytoplasm)
   Genes: PA14_64980

5. Glutamyl-tRNA synthetase, EC 6.1.1.17, 6.1.1.24
   H+ + ATP + L-Glutamate + tRNA-Glu → PPi + L-Glutamyl-tRNA-Glu + AMP  (cytoplasm)
   Genes: PA14_23560

6. glutamine-fructose-6-phosphate transaminase, EC 2.6.1.16
   L-Glutamine + D-fructose-6-phosphate ⇌ L-Glutamate + D-Glucosamine phosphate  (cytoplasm)
   Genes: PA14_73170

7. carbamoyl-phosphate synthase (glutamine-hydrolysing), EC 6.3.5.5
   H2O + 2 ATP + L-Glutamine + H2CO3 → H+ + Phosphate + 2 ADP + L-Glutamate + Carbamoylphosphate  (cytoplasm)
   Genes: PA14_62930 and PA14_62910

8. glutamine phosphoribosyldiphosphate amidotransferase, EC 2.4.2.14
   H2O + L-Glutamine + PRPP → L-Glutamate + PPi + 5-Phosphoribosylamine  (cytoplasm)
   Genes: PA14_23920

Genes: PA14_66570, PA14_66560, PA14_64980, PA14_20670, PA14_03860, PA14_38140, PA14_72850, PA14_72690, PA14_03880, PA14_67600, PA14_62930, PA14_62910, PA14_23920, PA14_23560, PA14_65770, PA14_73170

Subsystem: Glutamate metabolism